Shewanella_sp_S7_bc7_testmultiplegenomes (TheMEMOLab/SalmonMicrobialGenomeAtlas_SMGA), a genome-scale metabolic model of Shewanella sp. S7: subsystems with one or two reactions
The model file names no subsystems; reactions are grouped by the subsystem or pathway that their identifiers have in BiGG, VMH, KEGG or MetaCyc, so a group may be only a fragment of its pathway.

1. diphosphate phosphohydrolase, EC 3.6.1.1
   H2O + Diphosphate => H+ + 2 Phosphate  (cytosol)
   Genes: Shewanella_sp._S7_bc7__testmultiplegenomes.RAST.CDS.3050
Subsystem: (aminomethyl)phosphonate degradation

1. Fe2 plus NAD plus oxidoreductase, EC 1.16.1.7
   H+ + 2 Fe2+ + Nicotinamide adenine dinucleotide => 2 Iron (Fe3+) + Nicotinamide adenine dinucleotide - reduced  (cytosol)
   Genes: unknown gene
Subsystem: iron reduction and absorption

1. pyruvate NAD plus 2 oxidoreductase CoA acetylating, EC 1.2.1.-, 1.2.1.M10, 1.2.4.1
   Pyruvate + Nicotinamide adenine dinucleotide + Coenzyme A => CO2 + Nicotinamide adenine dinucleotide - reduced + Acetyl-CoA  (cytosol)
   Genes: Shewanella_sp._S7_bc7__testmultiplegenomes.RAST.CDS.2046 or Shewanella_sp._S7_bc7__testmultiplegenomes.RAST.CDS.2048 or Shewanella_sp._S7_bc7__testmultiplegenomes.RAST.CDS.2046 or Shewanella_sp._S7_bc7__testmultiplegenomes.RAST.CDS.2047
Subsystem: pyruvate fermentation to acetate and lactate I

1. acetyl CoA phosphate acetyltransferase, EC 2.3.1.8
   Phosphate + Acetyl-CoA <=> Coenzyme A + Acetyl phosphate  (cytosol)
   Genes: Shewanella_sp._S7_bc7__testmultiplegenomes.RAST.CDS.829
2. ATP acetate phosphotransferase, EC 2.7.2.1, 2.7.2.15
   ATP + Acetate <=> ADP + Acetyl phosphate  (cytosol)
   Genes: Shewanella_sp._S7_bc7__testmultiplegenomes.RAST.CDS.828
Subsystem: Taurine and hypotaurine metabolism

1. superoxide superoxide oxidoreductase, EC 1.15.1.1
   O2 + Hydrogen peroxide => 2 H+ + 2 Superoxide anion  (cytosol)
   Genes: Shewanella_sp._S7_bc7__testmultiplegenomes.RAST.CDS.4425
Subsystem: superoxide radicals degradation

1. UTP alpha D glucose 1 phosphate uridylyltransferase, EC 2.7.7.9
   UTP + D-Glucose 1-phosphate => Diphosphate + UDPglucose  (cytosol)
   Genes: Shewanella_sp._S7_bc7__testmultiplegenomes.RAST.CDS.4133
2. UDP glucose NAD plus 6 oxidoreductase, EC 1.1.1.22
   H2O + 2 Nicotinamide adenine dinucleotide + UDPglucose <=> 3 H+ + 2 Nicotinamide adenine dinucleotide - reduced + UDP-D-glucuronate  (cytosol)
   Genes: Shewanella_sp._S7_bc7__testmultiplegenomes.RAST.CDS.1025
Subsystem: Pentose and glucuronate interconversions

1. alanine racemase, EC 5.1.1.1
   D-Alanine => L-Alanine  (cytosol)
   Genes: Shewanella_sp._S7_bc7__testmultiplegenomes.RAST.CDS.3292
2. D alanine D alanine ligase ADP forming, EC 6.3.2.4
   ATP + 2 D-Alanine => H+ + ADP + Phosphate + D-Alanyl-D-alanine  (cytosol)
   Genes: Shewanella_sp._S7_bc7__testmultiplegenomes.RAST.CDS.149
Subsystem: D-Alanine metabolism

1. Succinate acceptor oxidoreductase, EC 1.3.99.1
   H+ + Flavin adenine dinucleotide oxidized + Succinate => Fumarate + Flavin adenine dinucleotide reduced  (cytosol)
   Genes: Shewanella_sp._S7_bc7__testmultiplegenomes.RAST.CDS.612 or Shewanella_sp._S7_bc7__testmultiplegenomes.RAST.CDS.613
2. propanoyl CoA NADP plus 2 oxidoreductase, EC 1.3.1.-, 1.3.1.84
   Nicotinamide adenine dinucleotide phosphate - reduced + Propenoyl-CoA <=> Nicotinamide adenine dinucleotide phosphate + Propanoyl-CoA  (cytosol)
   Genes: Shewanella_sp._S7_bc7__testmultiplegenomes.RAST.CDS.2862
Subsystem: Carbon fixation pathways in prokaryotes

1. S 3 hydroxy 3 methylglutaryl CoA acetoacetate lyase acetyl CoA forming, EC 4.1.3.4
   Hydroxymethylglutaryl CoA <=> Acetyl-CoA + Acetoacetate  (cytosol)
   Genes: Shewanella_sp._S7_bc7__testmultiplegenomes.RAST.CDS.985
2. succinyl CoA acetoacetate CoA transferase, EC 2.8.3.5
   Succinyl-CoA + Acetoacetate <=> Acetoacetyl-CoA + Succinate  (cytosol)
   Genes: Shewanella_sp._S7_bc7__testmultiplegenomes.RAST.CDS.987 or Shewanella_sp._S7_bc7__testmultiplegenomes.RAST.CDS.986
Subsystem: Synthesis and degradation of ketone bodies

1. D glucose 6 phosphate NADP plus 1 oxidoreductase, EC 1.1.1.363, 1.1.1.49
   Nicotinamide adenine dinucleotide phosphate + D-Glucose 6-phosphate => H+ + Nicotinamide adenine dinucleotide phosphate - reduced + 6-phospho-D-glucono-1,5-lactone  (cytosol)
   Genes: Shewanella_sp._S7_bc7__testmultiplegenomes.RAST.CDS.191
Subsystem: pentose phosphate pathway (oxidative branch) I

1. Phosphoenolpyruvate glycerone phosphotransferase, EC 2.7.1.121
   Phosphoenolpyruvate + Dihydroxyacetone => Pyruvate + Dihydroxyacetone phosphate  (cytosol)
   Genes: Shewanella_sp._S7_bc7__testmultiplegenomes.RAST.CDS.125
Subsystem: glycerol degradation V

1. 1D myo Inositol 1 phosphate phosphohydrolase, EC 3.1.3.25
   H2O + 1D-myo-Inositol 1-phosphate => Phosphate + Myo-Inositol  (cytosol)
   Genes: Shewanella_sp._S7_bc7__testmultiplegenomes.RAST.CDS.473
2. 1D myo Inositol 4 phosphate phosphohydrolase, EC 3.1.3.25
   H2O + 1D-myo-Inositol 4-phosphate => Phosphate + Myo-Inositol  (cytosol)
   Genes: Shewanella_sp._S7_bc7__testmultiplegenomes.RAST.CDS.473
Subsystem: Inositol phosphate metabolism

1. 4 fumarylacetoacetate fumarylhydrolase, EC 3.7.1.2
   H+ + Fumarate + Acetoacetate <=> H2O + 4 Fumarylacetoacetate  (cytosol)
   Genes: Shewanella_sp._S7_bc7__testmultiplegenomes.RAST.CDS.4139
2. Homogentisate oxygen 1 2 oxidoreductase decyclizing, EC 1.13.11.5
   O2 + Homogentisate => H+ + 4 Maleylacetoacetate  (cytosol)
   Genes: Shewanella_sp._S7_bc7__testmultiplegenomes.RAST.CDS.778
Subsystem: Tyrosine metabolism

1. D arabinose 5 phosphate aldose ketose isomerase, EC 5.3.1.13
   D-Arabinose 5-phosphate <=> D-Ribulose 5-phosphate  (cytosol)
   Genes: Shewanella_sp._S7_bc7__testmultiplegenomes.RAST.CDS.3264
Subsystem: superpathway of (Kdo)2-lipid A biosynthesis

1. L Aspartate 4 semialdehyde hydro lyase adding pyruvate and cyclizing, EC 4.2.1.52
   Pyruvate + L-Aspartate 4-semialdehyde => 2 H2O + H+ + 2,3-Dihydrodipicolinate  (cytosol)
   Genes: Shewanella_sp._S7_bc7__testmultiplegenomes.RAST.CDS.708
Subsystem: L-lysine biosynthesis I

1. D Fructose 1 phosphate D glyceraldehyde 3 phosphate lyase, EC 4.1.2.13
   D-Fructose 1-phosphate <=> Dihydroxyacetone phosphate + D-Glyceraldehyde  (cytosol)
   Genes: Shewanella_sp._S7_bc7__testmultiplegenomes.RAST.CDS.3524
Subsystem: Fructose and mannose metabolism

1. 2 Deoxy D glucose 6 phosphate phosphohydrolase, EC 3.1.3.68
   H2O + 2 Deoxy D glucose 6 phosphate C6H11O8P => H+ + Phosphate + 2 Deoxy D glucose C6H12O5  (cytosol)
   Genes: Shewanella_sp._S7_bc7__testmultiplegenomes.RAST.CDS.2041
Subsystem: 2-deoxy-D-glucose 6-phosphate degradation

1. isobutyryl CoA dehydrogenase, EC 1.3.8.-
   Flavin adenine dinucleotide reduced + 2-Methylprop-2-enoyl-CoA => H+ + Flavin adenine dinucleotide oxidized + Isobutyryl-CoA  (cytosol)
   Genes: Shewanella_sp._S7_bc7__testmultiplegenomes.RAST.CDS.4149
Subsystem: L-valine degradation I

1. 4 Nitrophenyl phosphate phosphohydrolase, EC 3.1.3.1, 3.1.3.2, 3.1.3.41
   H2O + 4-nitrophenyl phosphate(2-) => Phosphate + 4-Nitrophenol  (cytosol)
   Genes: Shewanella_sp._S7_bc7__testmultiplegenomes.RAST.CDS.3396 or Shewanella_sp._S7_bc7__testmultiplegenomes.RAST.CDS.455
Subsystem: Aminobenzoate degradation

1. Isochorismate pyruvate hydrolase, EC 3.3.2.1
   H2O + Isochorismate => Pyruvate + 2,3-Dihydro-2,3-dihydroxybenzoate  (cytosol)
   Genes: Shewanella_sp._S7_bc7__testmultiplegenomes.RAST.CDS.1822
Subsystem: Biosynthesis of siderophore group nonribosomal peptides

1. ATP selenide water phosphotransferase, EC 2.7.9.3
   ATP + H2O + Selenide => 2 H+ + Phosphate + AMP + Selenophosphate  (cytosol)
   Genes: Shewanella_sp._S7_bc7__testmultiplegenomes.RAST.CDS.2785
Subsystem: Selenocompound metabolism

1. epsilon Caprolactone lactonohydrolase, EC 3.1.1.-, 3.1.1.17
   H2O + h6lactn <=> H+ + 6hdxyhxnt  (cytosol)
   Genes: Shewanella_sp._S7_bc7__testmultiplegenomes.RAST.CDS.4064
Subsystem: Caprolactam degradation

1. 5 Glutamyl peptide amino acid 5 glutamyltransferase, EC 2.3.2.2
   L-Glutamate + L-3-Cyanoalanine <=> H2O + Gamma-Glutamyl-beta-cyanoalanine  (cytosol)
   Genes: Shewanella_sp._S7_bc7__testmultiplegenomes.RAST.CDS.1803 or Shewanella_sp._S7_bc7__testmultiplegenomes.RAST.CDS.790
Subsystem: Cyanoamino acid metabolism

1. R04293
   2 Amino 3 carboxymuconate semialdehyde => H2O + Quinolinate  (cytosol)
   Genes: unknown gene
Subsystem: Tryptophan metabolism

1. Farnesyl diphosphate Isopentenyl diphosphate farnesyl cistransferase, EC 2.5.1.-
   Isopentenyl diphosphate + Farnesyl diphosphate => H+ + Diphosphate + Trans,trans,cis-Geranylgeranyl diphosphate  (cytosol)
   Genes: Shewanella_sp._S7_bc7__testmultiplegenomes.RAST.CDS.4104
Subsystem: rubber biosynthesis

1. glycinamide ribonucleotide transformylase, EC 2.1.2.-
   ATP + Formate + N1-(5-Phospho-D-ribosyl)glycinamide => H+ + ADP + Phosphate + N2-Formyl-N1-(5-phospho-D-ribosyl)glycinamide  (cytosol)
   Genes: Shewanella_sp._S7_bc7__testmultiplegenomes.RAST.CDS.3700
Subsystem: superpathway of purine nucleotides de novo biosynthesis II

1. S hydroxymethylglutathione NADP plus oxidoreductase, EC 1.1.1.284
   Nicotinamide adenine dinucleotide phosphate + Hydroxymethylglutathione <=> H+ + Nicotinamide adenine dinucleotide phosphate - reduced + S-Formylglutathione  (cytosol)
   Genes: Shewanella_sp._S7_bc7__testmultiplegenomes.RAST.CDS.499
Subsystem: formaldehyde oxidation II (glutathione-dependent)

1. S adenosyl L methionine uroporphyrinogen III C methyltransferase, EC 2.1.1.107
   S-Adenosyl-L-methionine + Uroporphyrinogen III <=> H+ + S-Adenosyl-L-homocysteine + pre1  (cytosol)
   Genes: Shewanella_sp._S7_bc7__testmultiplegenomes.RAST.CDS.1661
2. S adenosyl L methionine precorrin 1 C methyltransferase, EC 2.1.1.107
   S-Adenosyl-L-methionine + pre1 <=> S-Adenosyl-L-homocysteine + Dihydrosirohydrochlorin  (cytosol)
   Genes: Shewanella_sp._S7_bc7__testmultiplegenomes.RAST.CDS.1661
Subsystem: adenosylcobalamin biosynthesis II (aerobic)

1. geranylgeranyl diphosphate isopentenyl diphosphate transtransferase, EC 2.5.1.81
   Isopentenyl diphosphate + Geranylgeranyl diphosphate => H+ + Diphosphate + All trans Pentaprenyl diphosphate  (cytosol)
   Genes: Shewanella_sp._S7_bc7__testmultiplegenomes.RAST.CDS.3677
Subsystem: ophiobolin F biosynthesis

1. D glucose transport in via proton symport
   D-Glucose [extracellular space] + H+ [extracellular space] => H+ [cytosol] + D-Glucose [cytosol]
   Genes: Shewanella_sp._S7_bc7__testmultiplegenomes.RAST.CDS.308
Subsystem: 1,3-propanediol biosynthesis (engineered)

1. acyl coenzyme A ligase, EC 6.2.1.3
   ATP + Coenzyme A + Tetradecanoate (n-C14:0) => H+ + Diphosphate + AMP + Tetradecanoyl-CoA (n-C14:0CoA)  (cytosol)
   Genes: Shewanella_sp._S7_bc7__testmultiplegenomes.RAST.CDS.771 or Shewanella_sp._S7_bc7__testmultiplegenomes.RAST.CDS.2973 or Shewanella_sp._S7_bc7__testmultiplegenomes.RAST.CDS.4511 or Shewanella_sp._S7_bc7__testmultiplegenomes.RAST.CDS.2666 or Shewanella_sp._S7_bc7__testmultiplegenomes.RAST.CDS.3668
2. acyl coenzyme A ligase, EC 6.2.1.3
   ATP + Coenzyme A + Octadecanoate (n-C18:0) => H+ + Diphosphate + AMP + Stearoyl-CoA (n-C18:0CoA)  (cytosol)
   Genes: Shewanella_sp._S7_bc7__testmultiplegenomes.RAST.CDS.2666 or Shewanella_sp._S7_bc7__testmultiplegenomes.RAST.CDS.2973 or Shewanella_sp._S7_bc7__testmultiplegenomes.RAST.CDS.4511 or Shewanella_sp._S7_bc7__testmultiplegenomes.RAST.CDS.771 or Shewanella_sp._S7_bc7__testmultiplegenomes.RAST.CDS.3668
Subsystem: long-chain fatty acid activation

1. S ribosylhomocysteine lyase, EC 4.4.1.21
   S-Ribosyl-L-homocysteine => 4,5-dihydroxy-2,3-pentanedione + L-Homocysteine  (cytosol)
   Genes: Shewanella_sp._S7_bc7__testmultiplegenomes.RAST.CDS.3634
Subsystem: S-adenosyl-L-methionine cycle I

1. 3 hydroxy 3 4 methylpent 3 en 1 ylglutaryl CoA acetate lyase 7 methyl 3 oxooct 6 enoyl CoA forming, EC 4.1.3.26, 4.1.3.4
   3hgcoa <=> Acetate + 7moonlcoa  (cytosol)
   Genes: Shewanella_sp._S7_bc7__testmultiplegenomes.RAST.CDS.985
Subsystem: Geraniol degradation

1. acyl acyl carrier protein synthetase n C10 0, EC 6.2.1.20
   ATP + ACP + Decanoate (n-C10:0) => H+ + Diphosphate + AMP + Decanoyl-ACP (n-C10:0ACP)  (cytosol)
   Genes: Shewanella_sp._S7_bc7__testmultiplegenomes.RAST.CDS.2783 or (Shewanella_sp._S7_bc7__testmultiplegenomes.RAST.CDS.2963 or Shewanella_sp._S7_bc7__testmultiplegenomes.RAST.CDS.2962 or Shewanella_sp._S7_bc7__testmultiplegenomes.RAST.CDS.4360)
Subsystem: 9-decynoate biosynthesis

1. F1 ATPase, EC 3.6.3.14, 7.1.2.2
   ADP [cytosol] + Phosphate [cytosol] + 4 H+ [extracellular space] <=> ATP [cytosol] + H2O [cytosol] + 3 H+ [cytosol]
   Genes: Shewanella_sp._S7_bc7__testmultiplegenomes.RAST.CDS.2578 or Shewanella_sp._S7_bc7__testmultiplegenomes.RAST.CDS.2579 or (Shewanella_sp._S7_bc7__testmultiplegenomes.RAST.CDS.2581 and Shewanella_sp._S7_bc7__testmultiplegenomes.RAST.CDS.2575 and Shewanella_sp._S7_bc7__testmultiplegenomes.RAST.CDS.2576 and Shewanella_sp._S7_bc7__testmultiplegenomes.RAST.CDS.2573 and Shewanella_sp._S7_bc7__testmultiplegenomes.RAST.CDS.2577 and Shewanella_sp._S7_bc7__testmultiplegenomes.RAST.CDS.2574) or Shewanella_sp._S7_bc7__testmultiplegenomes.RAST.CDS.2580
Subsystem: ATP biosynthesis

1. S dihydroorotate quinone oxidoreductase, EC 1.3.3.1, 1.3.5.2
   dhor_S + Ubiquinone-8 => Orotate + Ubiquinol-8  (cytosol)
   Genes: Shewanella_sp._S7_bc7__testmultiplegenomes.RAST.CDS.532
Subsystem: superpathway of histidine, purine, and pyrimidine biosynthesis

1. lauroyl CoA hydrolase, EC 3.1.2.2
   H2O + Dodecanoyl-CoA (n-C12:0CoA) => H+ + Coenzyme A + Dodecanoate (n-C12:0)  (cytosol)
   Genes: Shewanella_sp._S7_bc7__testmultiplegenomes.RAST.CDS.971
Subsystem: sporopollenin precursors biosynthesis

1. Stearoyl CoA hydrolase, EC 3.1.2.2
   H2O + Stearoyl-CoA (n-C18:0CoA) => H+ + Coenzyme A + Octadecanoate (n-C18:0)  (cytosol)
   Genes: Shewanella_sp._S7_bc7__testmultiplegenomes.RAST.CDS.971
Subsystem: Biosynthesis of unsaturated fatty acids

1. sn glycerol 3 phosphate ubiquinone 8 oxidoreductase, EC 1.1.5.3, 1.1.99.5
   Glycerol 3-phosphate + Ubiquinone-8 => Dihydroxyacetone phosphate + Ubiquinol-8  (cytosol)
   Genes: Shewanella_sp._S7_bc7__testmultiplegenomes.RAST.CDS.3567
2. anaerobic glycerol 3 phosphate dehydrogenase, EC 1.1.5.3, 1.1.99.5
   Glycerol 3-phosphate + 2-Demethylmenaquinone 8 => Dihydroxyacetone phosphate + 2-Demethylmenaquinol 8  (cytosol)
   Genes: Shewanella_sp._S7_bc7__testmultiplegenomes.RAST.CDS.3567
Subsystem: glycerol-3-phosphate to cytochrome bo oxidase electron transfer

1. RXN0 5061c, EC 2.-.-.-
   ADP-L-glycero-D-manno-heptose + Heptosyl-kdo2-lipidA <=> ADP + Heptosyl-heptosyl-kdo2-lipidA  (cytosol)
   Genes: Shewanella_sp._S7_bc7__testmultiplegenomes.RAST.CDS.2544
Subsystem: Lipid A-core biosynthesis (E. coli K-12)

1. DLACTDEHYDROGFAD RXNcmetaexpCPD 9956, EC 1.1.-.-, 1.1.2.4, 1.1.5.-
   D-Lactate + Ubiquinone-8 => Pyruvate + Ubiquinol-8  (cytosol)
   Genes: Shewanella_sp._S7_bc7__testmultiplegenomes.RAST.CDS.3558
Subsystem: superpathway of methylglyoxal degradation

1. dihydronicotinamide adenine dinucleotide coenzyme Q reductase, EC 1.6.5.2, 1.6.5.3, 1.6.5.9
   H+ + Nicotinamide adenine dinucleotide - reduced + Ubiquinone-8 => Nicotinamide adenine dinucleotide + Ubiquinol-8  (cytosol)
   Genes: Shewanella_sp._S7_bc7__testmultiplegenomes.RAST.CDS.3782 or Shewanella_sp._S7_bc7__testmultiplegenomes.RAST.CDS.4305
2. fumarate reductase complex ie FRD involved in anaerobic respiration repressed in aerobic respiration, EC 1.3.5.1, 1.3.99.1
   Succinate + Ubiquinone-8 => Fumarate + Ubiquinol-8  (cytosol)
   Genes: (Shewanella_sp._S7_bc7__testmultiplegenomes.RAST.CDS.2071 or Shewanella_sp._S7_bc7__testmultiplegenomes.RAST.CDS.3196) or (Shewanella_sp._S7_bc7__testmultiplegenomes.RAST.CDS.613 and Shewanella_sp._S7_bc7__testmultiplegenomes.RAST.CDS.612) or Shewanella_sp._S7_bc7__testmultiplegenomes.RAST.CDS.610 or Shewanella_sp._S7_bc7__testmultiplegenomes.RAST.CDS.611 or (Shewanella_sp._S7_bc7__testmultiplegenomes.RAST.CDS.2070 or Shewanella_sp._S7_bc7__testmultiplegenomes.RAST.CDS.3195)
Subsystem: aerobic respiration I (cytochrome c)

1. tungstate transport via ABC system periplasm, EC 7.3.2.g
   ATP [cytosol] + H2O [cytosol] + Tungstate [extracellular space] => H+ [cytosol] + ADP [cytosol] + Phosphate [cytosol] + Tungstate [cytosol]
   Genes: Shewanella_sp._S7_bc7__testmultiplegenomes.RAST.CDS.2532 or Shewanella_sp._S7_bc7__testmultiplegenomes.RAST.CDS.2531 or Shewanella_sp._S7_bc7__testmultiplegenomes.RAST.CDS.2530
Subsystem: bis(tungstenpterin) cofactor biosynthesis

1. acyl CoA sn glycerol 3 phosphate 1 O acyltransferase, EC 2.3.1.15
   Glycerol 3-phosphate + Stearoyl-CoA (n-C18:0CoA) => Coenzyme A + 1-octadecanoyl-sn-glycerol 3-phosphate  (cytosol)
   Genes: Shewanella_sp._S7_bc7__testmultiplegenomes.RAST.CDS.2365
Subsystem: superpathway of phospholipid biosynthesis I (bacteria)

1. RXN 3341c, EC 1.1.1.343, 1.1.1.44
   Nicotinamide adenine dinucleotide + 6-Phospho-D-gluconate => CO2 + Nicotinamide adenine dinucleotide - reduced + D-Ribulose 5-phosphate  (cytosol)
   Genes: Shewanella_sp._S7_bc7__testmultiplegenomes.RAST.CDS.977
Subsystem: heterolactic fermentation

1. thiamin phosphate synthase, EC 2.5.1.3
   2 H+ + 2-Methyl-4-amino-5-hydroxymethylpyrimidine diphosphate + 2-[(2R,5Z)-2-Carboxy-4-methylthiazol-5(2H)-ylidene]ethyl phosphate => Diphosphate + CO2 + Thiamin monophosphate  (cytosol)
   Genes: Shewanella_sp._S7_bc7__testmultiplegenomes.RAST.CDS.440
Subsystem: thiamine diphosphate biosynthesis I (E. coli)

1. octanoyl GcvH transferase, EC 2.3.1.181
   Octanoyl-ACP (n-C8:0ACP) + Gcv-H <=> H+ + ACP + N(6)-octanoyl-L-lysine residue  (cytosol)
   Genes: Shewanella_sp._S7_bc7__testmultiplegenomes.RAST.CDS.1457
Subsystem: lipoate biosynthesis and incorporation III (Bacillus)

1. RXN 8243c
   Hydrogen peroxide + 6-Amino-2-oxohexanoate => H2O + CO2 + 5-Aminopentanoate  (cytosol)
   Genes: unknown gene
Subsystem: L-lysine degradation VII

1. ATP ThiS adenylyltransferase, EC 2.7.7.73, 2.7.7.M15
   Diphosphate + Adenylated-ThiS-Proteins => ATP + C-terminal Gly-Gly residue  (cytosol)
   Genes: Shewanella_sp._S7_bc7__testmultiplegenomes.RAST.CDS.439
2. thiazole synthase, EC 2.8.1.10
   2 H2O + H+ + 2-[(2R,5Z)-2-Carboxy-4-methylthiazol-5(2H)-ylidene]ethyl phosphate + C-terminal Gly-Gly residue => 1-deoxy-D-xylulose 5-phosphate + imogly + C-terminal Gly-NH-CH(2)-C(O)SH residue  (cytosol)
   Genes: Shewanella_sp._S7_bc7__testmultiplegenomes.RAST.CDS.437
Subsystem: thiazole biosynthesis II (aerobic bacteria)

1. MobA, EC 2.7.7.77
   GTP + Mo-molybdopterin <=> Diphosphate + MGD  (cytosol)
   Genes: Shewanella_sp._S7_bc7__testmultiplegenomes.RAST.CDS.2533
Subsystem: guanylyl molybdenum cofactor biosynthesis

1. maltodextrin phosphorylase, EC 2.4.1.1
   Phosphate + Maltotetraose => D-Glucose 1-phosphate + Maltotriose  (cytosol)
   Genes: Shewanella_sp._S7_bc7__testmultiplegenomes.RAST.CDS.3967
Subsystem: glycogen degradation I

1. molybdenum cofactor cytidylyltransferase, EC 2.7.7.76
   CTP + Mo-molybdopterin <=> Diphosphate + MCD  (cytosol)
   Genes: Shewanella_sp._S7_bc7__testmultiplegenomes.RAST.CDS.883
Subsystem: cytidylyl molybdenum cofactor biosynthesis

1. L lysine 8 amino 7 oxononanoate aminotransferase, EC 2.6.1.105
   L-Lysine + 8-Amino-7-oxononanoate <=> 7,8-Diaminononanoate + L 2 Aminoadipate 6 semialdehyde  (cytosol)
   Genes: Shewanella_sp._S7_bc7__testmultiplegenomes.RAST.CDS.4399
Subsystem: biotin biosynthesis II

1. R_rxn41683
   H+ + M02488 + Mo-molybdopterin <=> H2O + bis(molybdenum cofactor)  (cytosol)
   Genes: Shewanella_sp._S7_bc7__testmultiplegenomes.RAST.CDS.2533
2. R_rxn44539, EC 2.7.7.77
   2 GTP + bis(molybdenum cofactor) <=> 2 Diphosphate + bis(guanylyl molybdopterin) cofactor  (cytosol)
   Genes: Shewanella_sp._S7_bc7__testmultiplegenomes.RAST.CDS.2533
Subsystem: bis(guanylyl molybdenum cofactor) biosynthesis

1. R_rxn42682, EC 1.14.13.195
   O2 + Nicotinamide adenine dinucleotide phosphate - reduced + Ornithine <=> H2O + Nicotinamide adenine dinucleotide phosphate + (2S)-2-azaniumyl-5-(hydroxyamino)pentanoate  (cytosol)
   Genes: Shewanella_sp._S7_bc7__testmultiplegenomes.RAST.CDS.864
Subsystem: pyoverdine I biosynthesis

1. R_rxn42709, EC 4.1.99.19
   Nicotinamide adenine dinucleotide phosphate - reduced + S-Adenosyl-L-methionine + L-Tyrosine <=> Nicotinamide adenine dinucleotide phosphate + L-Methionine + 5'-Deoxyadenosine + imogly + P-Cresol  (cytosol)
   Genes: Shewanella_sp._S7_bc7__testmultiplegenomes.RAST.CDS.436
Subsystem: thiazole biosynthesis I (facultative anaerobic bacteria)

1. arsenite proton antiport
   H+ [extracellular space] + Arsenite [cytosol] <=> H+ [cytosol] + Arsenite [extracellular space]
   Genes: Shewanella_sp._S7_bc7__testmultiplegenomes.RAST.CDS.2214
Subsystem: arsenic detoxification (yeast)

1. R_rxn43581, EC 1.17.7.3
   H2O + 1-hydroxy-2-methyl-2-(E)-butenyl 4-diphosphate + Oxidized-flavodoxins <=> 2 H+ + 2-C-methyl-D-erythritol 2,4-cyclodiphosphate + Reduced-flavodoxins  (cytosol)
   Genes: Shewanella_sp._S7_bc7__testmultiplegenomes.RAST.CDS.1132
Subsystem: methylerythritol phosphate pathway I

1. R_rxn46184, EC 1.2.7.12
   H2O + 2 Oxidized ferredoxin + Formyl-methanofurans <=> H+ + CO2 + 2 Reduced ferredoxin + Methanofurans  (cytosol)
   Genes: Shewanella_sp._S7_bc7__testmultiplegenomes.RAST.CDS.4188
Subsystem: methanogenesis from H2 and CO2

1. R_rxn46694, EC 2.5.1.129
   Reduced FMN + DMAP <=> Phosphate + 3,3,4,5-tetramethyl-7-[(2S,3S,4R)-2,3,4-trihydroxy-5-(phosphonatooxy)pentyl]-2,3-dihydro-1H,7H-naphtho[1,8-fg]pteridine-9,11(8H,10H)-dione  (cytosol)
   Genes: Shewanella_sp._S7_bc7__testmultiplegenomes.RAST.CDS.3471
Subsystem: prenylated FMNH2 biosynthesis